lipid IVA biosynthesis (generic) in an organism or community that the file does not name
Subsystem of bin_010 (David-Lee86/min-com-choc), a genome-scale metabolic model of an organism or community that the file does not name. It holds 6 reactions and 5 genes.

1. RXN-22480
   UDP-N-acetyl-α-D-glucosamine + a (3R)-3-hydroxyacyl-[acyl-carrier protein] → UDP-3-O-[(3R)-3-hydroxyacyl]-N-acetyl-α-D-glucosamine + a soluble [acyl-carrier protein]  (cytosol)
   Genes: bin_010_contig13_155653_156513_+

2. RXN-22481
   UDP-3-O-[(3R)-3-hydroxyacyl]-N-acetyl-α-D-glucosamine + H2O → UDP-3-O-[(3R)-3-hydroxyacyl]-α-D-glucosamine + acetate  (cytosol)
   Genes: bin_010_contig27_40280_41155_+

3. RXN-22482
   a (3R)-3-hydroxyacyl-[acyl-carrier protein] + UDP-3-O-[(3R)-3-hydroxyacyl]-α-D-glucosamine → UDP-2-N,3-O-bis[(3R)-3-hydroxyacyl]-α-D-glucosamine + a soluble [acyl-carrier protein] + H+  (cytosol)
   Genes: bin_010_contig13_154085_155005_+

4. RXN-22484
   a lipid X + UDP-2-N,3-O-bis[(3R)-3-hydroxyacyl]-α-D-glucosamine → a lipid A disaccharide + UDP + H+  (cytosol)
   Genes: bin_010_contig34_33743_34540_+

5. RXN-22485
   a lipid A disaccharide + ATP → a lipid IVA + ADP + H+  (cytosol)
   Genes: bin_010_contig18_74247_75239_-

6. RXN-22483
   UDP-2-N,3-O-bis[(3R)-3-hydroxyacyl]-α-D-glucosamine + H2O → a lipid X + UMP + 2 H+  (cytosol)